One subsystem of SRR9220557.asm1 (Gibbons-Lab/2021_microbiome_course_data), a genome-scale metabolic model of an organism or community that the file does not name: 3 reactions and 4 genes.
The model file names no subsystems; reactions are grouped by the subsystem or pathway that their identifiers have in BiGG, VMH, KEGG or MetaCyc, so a group may be only a fragment of its pathway.

- ATP + Glycine + 5-Phospho-beta-D-ribosylamine ⇌ ADP + N1-(5-Phospho-D-ribosyl)glycinamide + H+ + Phosphate in the cytosol. Phosphoribosylamine---glycine ligase (EC 6.3.4.13), encoded by k141_14_332.
- ATP + 2-(Formamido)-N1-(5-phospho-D-ribosyl)acetamidine → ADP + 5-amino-1-(5-phospho-D-ribosyl)imidazole + Phosphate + H+ in the cytosol. Phosphoribosylformylglycinamidine cyclo-ligase (EC 6.3.3.1), encoded by k141_14_331.
- 5-amino-1-(5-phospho-D-ribosyl)imidazole + ATP + CO2 + H2O → 5-amino-1-(5-phospho-D-ribosyl)imidazole-4-carboxylate + ADP + 2 H+ + Phosphate in the cytosol. Phosphoribosylaminoimidazole carboxylase  ATP dependent, encoded by k141_14_341 and k141_14_342.

Genes: k141_14_341, k141_14_342, k141_14_332, k141_14_331

Subsystem: Purine metabolism (De novo)